Thiamine metabolism in Sulfurospirillum barnesii SES-3
Subsystem of KBase model GCF_000265295.1, a genome-scale metabolic model of Sulfurospirillum barnesii SES-3. It holds 6 reactions and 5 genes.
The model file names no subsystems; reactions are grouped by the subsystem or pathway that their identifiers have in BiGG, VMH, KEGG or MetaCyc, so a group may be only a fragment of its pathway.

reaction | equation | compartment | EC | gene rule | PMID
ATP:4-amino-5-hydroxymethyl-2-methylpyrimidine 5-phosphotransferase | ATP + Toxopyrimidine ⇌ ADP + H+ + 4-Amino-5-phosphomethyl-2-methylpyrimidine | cytosol | 2.7.1.49 | SULBA_RS05395 | -
ATP:4-amino-2-methyl-5-phosphomethylpyrimidine phosphotransferase | ATP + H+ + 4-Amino-5-phosphomethyl-2-methylpyrimidine ⇌ ADP + 4-Amino-2-methyl-5-diphosphomethylpyrimidine | cytosol | 2.7.4.7 | SULBA_RS05395 | -
2-methyl-4-amino-5-hydroxymethylpyrimidine-diphosphate:4-methyl-5-(2-phosphoethyl)-thiazole 2-methyl-4-aminopyridine-5-methenyltransferase | 4-Methyl-5--2-phosphoethyl-thiazole + 4-Amino-2-methyl-5-diphosphomethylpyrimidine ⇌ PPi + Thiamine phosphate | cytosol | 2.5.1.3 | SULBA_RS04305 | -
ATP:thiamin-phosphate phosphotransferase | ATP + H+ + Thiamine phosphate ⇌ ADP + TPP | cytosol | 2.7.4.16 | SULBA_RS05355 | -
1-Deoxy-D-xylulose-5-phosphate pyruvate-lyase (carboxylating) | Pyruvate + H+ + Glyceraldehyde3-phosphate → CO2 + 1-deoxy-D-xylulose5-phosphate | cytosol | 2.2.1.7 | SULBA_RS01185 | -
ATP:4-methyl-5-(2-hydroxyethyl)-thiazole 2-phosphotransferase | ATP + 4-Methyl-5--2-hydroxyethyl-thiazole ⇌ ADP + H+ + 4-Methyl-5--2-phosphoethyl-thiazole | cytosol | 2.7.1.50 | SULBA_RS05400 | -

Genes: SULBA_RS04305, SULBA_RS05395, SULBA_RS01185, SULBA_RS05400, SULBA_RS05355